TBepi2754_SEED_model (joshamilton/Hamilton_acI_2017): Pentose phosphate pathway
Organism: an organism or community that the file does not name
9 reactions and 10 genes.
The model file names no subsystems; reactions are grouped by the subsystem or pathway that their identifiers have in BiGG, VMH, KEGG or MetaCyc, so a group may be only a fragment of its pathway.

1. beta-D-Glucose-6-phosphate:NADP+ 1-oxoreductase (rxn01975_c0), EC 1.1.1.49
   NADP + beta-D-Glucose 6-phosphate <=> H+ + 6-phospho-D-glucono-1-5-lactone + NADPH  (cytosol_0)
   Genes: TBepi2754_CDS_2035

2. 6-Phospho-D-glucono-1,5-lactone lactonohydrolase (rxn01476_c0), EC 3.1.1.31
   H2O + 6-phospho-D-glucono-1-5-lactone => H+ + 6-Phospho-D-gluconate  (cytosol_0)
   Genes: TBepi2754_CDS_2033

3. 6-Phospho-D-gluconate:NADP+ 2-oxidoreductase (decarboxylating) (rxn01115_c0), EC 1.1.1.44
   NADP + 6-Phospho-D-gluconate => CO2 + D-Ribulose5-phosphate + NADPH  (cytosol_0)
   Genes: TBepi2754_CDS_2034

4. D-Ribulose-5-phosphate 3-epimerase (rxn01116_c0), EC 5.1.3.1
   D-Ribulose5-phosphate <=> D-Xylulose5-phosphate  (cytosol_0)
   Genes: TBepi2754_CDS_1493

5. Sedoheptulose-7-phosphate:D-glyceraldehyde-3-phosphate (rxn01200_c0), EC 2.2.1.1
   Sedoheptulose7-phosphate + Glyceraldehyde3-phosphate <=> D-Xylulose5-phosphate + ribose-5-phosphate  (cytosol_0)
   Genes: TBepi2754_CDS_1690 or TBepi2754_CDS_2373

6. ATP:D-ribose-5-phosphate pyrophosphotransferase (rxn00770_c0), EC 2.7.6.1
   ATP + ribose-5-phosphate <=> AMP + PRPP  (cytosol_0)
   Genes: TBepi2754_CDS_2090

7. D-Ribose-5-phosphate ketol-isomerase (rxn00777_c0), EC 5.3.1.6
   ribose-5-phosphate <=> D-Ribulose5-phosphate  (cytosol_0)
   Genes: TBepi2754_CDS_1551

8. 2-Deoxy-D-ribose-5-phosphate acetaldehyde-lyase (rxn00784_c0), EC 4.1.2.4
   deoxyribose-5-phosphate <=> Glyceraldehyde3-phosphate + Acetaldehyde  (cytosol_0)
   Genes: TBepi2754_CDS_1953

9. Sedoheptulose-7-phosphate:D-glyceraldehyde-3-phosphate (rxn01333_c0), EC 2.2.1.2
   Sedoheptulose7-phosphate + Glyceraldehyde3-phosphate <=> D-Erythrose4-phosphate + D-fructose-6-phosphate  (cytosol_0)
   Genes: TBepi2754_CDS_1689